Alanine and aspartate metabolism in Yersinia enterocolitica subsp palearctica 647 5307
Subsystem of AGORA2 Yersinia enterocolitica subsp palearctica 647 5307, a genome-scale metabolic model of Yersinia enterocolitica subsp palearctica 647 5307, version 2.01. It holds 14 reactions and 26 genes.

1. Alanine glyoxylate aminotransferase (irreversible) (AGTi), EC 2.6.1.44
   L-alanine + glyoxylate → Glycine + Pyruvate  (cytosol)
   Genes: YEPA_RS17345 and YEPA_RS17345

2. Alanine Racemase (ALAR), EC 5.1.1.1
   L-alanine ⇌ D-alanine  (cytosol)
   Genes: 940288.3.2774.peg or 940288.3.4119.peg

3. D-alanine--D-alanine ligase (EC 6.3.2.4) (ALAALA)
   2 D-alanine + ATP → ADP + D-Alanyl-D-alanine + proton + hydrogenphosphate  (cytosol)

4. D-Amino acid dehydrogenase (DAAD), EC 1.4.99.1
   D-alanine + Flavin adenine dinucleotide oxidized + Water → Flavin adenine dinucleotide reduced + Ammonium + Pyruvate  (cytosol)
   Genes: WP_005162933.1 or YEPA_RS11160

5. N-Acetyl-L-Aspartate Amidohydrolase (NACASPAH), EC 3.5.1.15
   N-acetyl-L-aspartate(2-) + Water → Acetate + L-aspartate  (cytosol)
   Genes: YEPA_RS11235

6. Argininosuccinate Synthase (ARGSS), EC 6.3.4.5
   L-aspartate + ATP + L-citrulline → AMP + N(omega)-(L-Arginino)succinate + proton + Diphosphate  (cytosol)
   Genes: 940288.3.2839_23.peg

7. Argininosuccinate Lyase (ARGSL), EC 4.3.2.1
   N(omega)-(L-Arginino)succinate ⇌ L-arginine + Fumarate  (cytosol)
   Genes: 940288.3.2693_25.peg or 940288.3.47_26.peg

8. Asparagine Synthase (Glutamine-Hydrolysing) (ASNS1), EC 6.3.5.4
   L-aspartate + ATP + L-glutamine + Water → AMP + L-asparagine + L-glutamate + proton + Diphosphate  (cytosol)
   Genes: 940288.3.3197_11.peg

9. L-Asparagine:hydroxylamine gamma-aspartyltransferase (HAGAT)
   L-asparagine + proton + Hydroxylamine ⇌ L-Aspartylhydroxamate + Ammonium  (cytosol)
   Genes: WP_005165473.1

10. L-Asparagine Amidohydrolase / Cyanoamino Acid Metabolism / Nitrogen Metabolism Ec:3.5.1.1 Ec:3.5.1.38 (r0127)
   L-asparagine + Water → L-aspartate + Ammonium  (cytosol)
   Genes: 940288.3.3373_16.peg or 940288.3.681_15.peg

11. asparagine synthetase (ASNS2), EC 6.3.1.1
   L-aspartate + ATP + Ammonium → AMP + L-asparagine + proton + Diphosphate  (cytosol)
   Genes: 940288.3.2174.peg

12. L-aspartase (ASPT), EC 4.3.1.1
   L-aspartate → Fumarate + Ammonium  (cytosol)
   Genes: YEPA_RS07690 or WP_005156499.1

13. Aspartate Transaminase (ASPTA), EC 2.6.1.1
   2-Oxoglutarate + L-aspartate ⇌ L-glutamate + Oxaloacetate  (cytosol)
   Genes: 940288.3.1380.peg or 940288.3.2252.peg or 940288.3.2830.peg or 940288.3.3727.peg or 940288.3.444.peg or 940288.3.709.peg or 940288.3.772.peg or 940288.3.992.peg

14. threo-3-hydroxy-L-aspartate ammonia-lyase (THAAL)
   threo-3-Hydroxy-L-aspartate ⇌ Ammonium + Oxaloacetate  (cytosol)
   Genes: YEPA_RS06525 or WP_005157403.1

Genes: YEPA_RS17345, 940288.3.2774.peg, 940288.3.4119.peg, 940288.3.2693_25.peg, 940288.3.47_26.peg, 940288.3.2839_23.peg, 940288.3.3197_11.peg, 940288.3.2174.peg, YEPA_RS07690, WP_005156499.1, 940288.3.1380.peg, 940288.3.2252.peg, 940288.3.2830.peg, 940288.3.3727.peg, 940288.3.444.peg, 940288.3.709.peg, 940288.3.772.peg, 940288.3.992.peg, WP_005162933.1, YEPA_RS11160, WP_005165473.1, YEPA_RS11235, YEPA_RS06525, WP_005157403.1, 940288.3.3373_16.peg, 940288.3.681_15.peg